Biosynthesis of amino acids - Sphingobacterium oryzagri
KEGG pathway sop01230
Organism: Sphingobacterium oryzagri (Prokaryotes > Bacteria > Bacteroidota > Sphingobacterium)
Projected from a reference pathway through KEGG orthologs, so not all of it need apply to this organism.
Only part of this genome's gene assignments is listed here.
Class: Pathway map

## Valine/isoleucine biosynthesis, pyruvate => valine / 2-oxobutanoate => isoleucine (module M00019, complete in this genome)
1. Pyruvate => (S)-2-Acetolactate. (S)-2-Acetolactate + CO2 <=> 2 Pyruvate (R00226, EC 2.2.1.6). Catalysed by acetolactate synthase I/II/III large subunit: ilvB (PQ465_01435); acetolactate synthase I/III small subunit: ilvN (PQ465_01425).
2. (S)-2-Acetolactate <=> 3-Hydroxy-3-methyl-2-oxobutanoic acid (R05071, EC 1.1.1.86). Catalysed by ketol-acid reductoisomerase: ilvC (PQ465_01415).
3. 3-Hydroxy-3-methyl-2-oxobutanoic acid => (R)-2,3-Dihydroxy-3-methylbutanoate. (R)-2,3-Dihydroxy-3-methylbutanoate + NADP+ <=> 3-Hydroxy-3-methyl-2-oxobutanoic acid + NADPH + H+ (R04440, EC 1.1.1.86). Catalysed by ketol-acid reductoisomerase: ilvC.
* Alternative to steps 2-3: (S)-2-Acetolactate => (R)-2,3-Dihydroxy-3-methylbutanoate. (R)-2,3-Dihydroxy-3-methylbutanoate + NADP+ <=> (S)-2-Acetolactate + NADPH + H+ (R04439, EC 1.1.1.86). Catalysed by ketol-acid reductoisomerase: ilvC.
4. (R)-2,3-Dihydroxy-3-methylbutanoate => 3-Methyl-2-oxobutanoic acid. (R)-2,3-Dihydroxy-3-methylbutanoate <=> 3-Methyl-2-oxobutanoic acid + H2O (R04441, EC 4.2.1.9). Catalysed by dihydroxy-acid dehydratase: ilvD (PQ465_01440).
5. 3-Methyl-2-oxobutanoic acid <=> L-Valine. Reaction R01214.
6. New starting compound: 2-Oxobutanoate => (S)-2-Aceto-2-hydroxybutanoate. Pyruvate + 2-Oxobutanoate <=> (S)-2-Aceto-2-hydroxybutanoate + CO2 (R08648, EC 2.2.1.6). Catalysed by acetolactate synthase I/II/III large subunit: ilvB; acetolactate synthase I/III small subunit: ilvN.
7. (S)-2-Aceto-2-hydroxybutanoate <=> (R)-3-Hydroxy-3-methyl-2-oxopentanoate (R05069, EC 1.1.1.86). Catalysed by ketol-acid reductoisomerase: ilvC.
8. (R)-3-Hydroxy-3-methyl-2-oxopentanoate => (R)-2,3-Dihydroxy-3-methylpentanoate. (R)-2,3-Dihydroxy-3-methylpentanoate + NADP+ <=> (R)-3-Hydroxy-3-methyl-2-oxopentanoate + NADPH + H+ (R05068, EC 1.1.1.86). Catalysed by ketol-acid reductoisomerase: ilvC.
9. (R)-2,3-Dihydroxy-3-methylpentanoate => (S)-3-Methyl-2-oxopentanoic acid. (R)-2,3-Dihydroxy-3-methylpentanoate <=> (S)-3-Methyl-2-oxopentanoic acid + H2O (R05070, EC 4.2.1.9). Catalysed by dihydroxy-acid dehydratase: ilvD.
10. (S)-3-Methyl-2-oxopentanoic acid <=> L-Isoleucine. Reaction R02199.

## Lysine biosynthesis, DAP aminotransferase pathway, aspartate => lysine (module M00527, complete in this genome)
1. L-Aspartate => 4-Phospho-L-aspartate. ATP + L-Aspartate <=> ADP + 4-Phospho-L-aspartate (R00480, EC 2.7.2.4). Catalysed by bifunctional aspartokinase / homoserine dehydrogenase 1: thrA (PQ465_04105).
2. 4-Phospho-L-aspartate => L-Aspartate 4-semialdehyde. Reaction R02291.
3. L-Aspartate 4-semialdehyde => (2S,4S)-4-Hydroxy-2,3,4,5-tetrahydrodipicolinate. L-Aspartate 4-semialdehyde + Pyruvate <=> (2S,4S)-4-Hydroxy-2,3,4,5-tetrahydrodipicolinate + H2O (R10147, EC 4.3.3.7). Catalysed by 4-hydroxy-tetrahydrodipicolinate synthase: dapA (PQ465_08810).
4. (2S,4S)-4-Hydroxy-2,3,4,5-tetrahydrodipicolinate => 2,3,4,5-Tetrahydrodipicolinate. 2,3,4,5-Tetrahydrodipicolinate + NAD+ + H2O <=> (2S,4S)-4-Hydroxy-2,3,4,5-tetrahydrodipicolinate + NADH + H+ (R04198, EC 1.17.1.8). Catalysed by 4-hydroxy-tetrahydrodipicolinate reductase: dapB (PQ465_00860). Alternatively: 2,3,4,5-Tetrahydrodipicolinate + NADP+ + H2O <=> (2S,4S)-4-Hydroxy-2,3,4,5-tetrahydrodipicolinate + NADPH + H+ (R04199, EC 1.17.1.8). Catalysed by 4-hydroxy-tetrahydrodipicolinate reductase: dapB.
5. 2,3,4,5-Tetrahydrodipicolinate => LL-2,6-Diaminoheptanedioate. LL-2,6-Diaminoheptanedioate + 2-Oxoglutarate <=> 2,3,4,5-Tetrahydrodipicolinate + L-Glutamate + H2O (R07613, EC 2.6.1.83). Catalysed by LL-diaminopimelate aminotransferase: PQ465_07545.
6. LL-2,6-Diaminoheptanedioate <=> meso-2,6-Diaminoheptanedioate (R02735, EC 5.1.1.7). Catalysed by diaminopimelate epimerase: dapF (PQ465_19550).
7. meso-2,6-Diaminoheptanedioate => L-Lysine. meso-2,6-Diaminoheptanedioate <=> L-Lysine + CO2 (R00451, EC 4.1.1.20). Catalysed by diaminopimelate decarboxylase: lysA (PQ465_09530).

## Histidine biosynthesis, PRPP => histidine (module M00026, complete in this genome)
1. 5-Phospho-alpha-D-ribose 1-diphosphate => 1-(5-Phospho-D-ribosyl)-ATP. 1-(5-Phospho-D-ribosyl)-ATP + Diphosphate <=> ATP + 5-Phospho-alpha-D-ribose 1-diphosphate (R01071, EC 2.4.2.17). Catalysed by ATP phosphoribosyltransferase: hisG (PQ465_07530).
2. 1-(5-Phospho-D-ribosyl)-ATP => Phosphoribosyl-AMP. 1-(5-Phospho-D-ribosyl)-ATP + H2O <=> Phosphoribosyl-AMP + Diphosphate (R04035, EC 3.6.1.31). Catalysed by phosphoribosyl-AMP cyclohydrolase / phosphoribosyl-ATP pyrophosphohydrolase: hisIE (PQ465_18175).
3. Phosphoribosyl-AMP => 5-(5-Phospho-D-ribosylaminoformimino)-1-(5-phosphoribosyl)-imidazole-4-carboxamide. Phosphoribosyl-AMP + H2O <=> 5-(5-Phospho-D-ribosylaminoformimino)-1-(5-phosphoribosyl)-imidazole-4-carboxamide (R04037, EC 3.5.4.19). Catalysed by phosphoribosyl-AMP cyclohydrolase / phosphoribosyl-ATP pyrophosphohydrolase: hisIE.
4. 5-(5-Phospho-D-ribosylaminoformimino)-1-(5-phosphoribosyl)-imidazole-4-carboxamide => N-(5'-Phospho-D-1'-ribulosylformimino)-5-amino-1-(5''-phospho-D-ribosyl)-4-imidazolecarboxamide. Reaction R04640.
5. N-(5'-Phospho-D-1'-ribulosylformimino)-5-amino-1-(5''-phospho-D-ribosyl)-4-imidazolecarboxamide => D-erythro-1-(Imidazol-4-yl)glycerol 3-phosphate. N-(5'-Phospho-D-1'-ribulosylformimino)-5-amino-1-(5''-phospho-D-ribosyl)-4-imidazolecarboxamide + L-Glutamine <=> D-erythro-1-(Imidazol-4-yl)glycerol 3-phosphate + 1-(5'-Phosphoribosyl)-5-amino-4-imidazolecarboxamide + L-Glutamate (R04558, EC 4.3.2.10). Catalysed by imidazole glycerol-phosphate synthase subunit HisF: hisF (PQ465_18180); imidazole glycerol-phosphate synthase subunit HisH: hisH (PQ465_18190).
6. D-erythro-1-(Imidazol-4-yl)glycerol 3-phosphate => 3-(Imidazol-4-yl)-2-oxopropyl phosphate. D-erythro-1-(Imidazol-4-yl)glycerol 3-phosphate <=> 3-(Imidazol-4-yl)-2-oxopropyl phosphate + H2O (R03457, EC 4.2.1.19). Catalysed by imidazoleglycerol-phosphate dehydratase / histidinol-phosphatase: hisB (PQ465_18195).
7. 3-(Imidazol-4-yl)-2-oxopropyl phosphate => L-Histidinol phosphate. L-Histidinol phosphate + 2-Oxoglutarate <=> 3-(Imidazol-4-yl)-2-oxopropyl phosphate + L-Glutamate (R03243, EC 2.6.1.9). Catalysed by histidinol-phosphate aminotransferase: hisC (PQ465_18200).
8. L-Histidinol phosphate => L-Histidinol. L-Histidinol phosphate + H2O <=> L-Histidinol + Orthophosphate (R03013, EC 3.1.3.15). Catalysed by imidazoleglycerol-phosphate dehydratase / histidinol-phosphatase: hisB.
9. L-Histidinol => L-Histidinal. L-Histidinol + NAD+ <=> L-Histidinal + NADH + H+ (R03012, EC 1.1.1.23). Catalysed by histidinol dehydrogenase: hisD (PQ465_07525).
10. L-Histidinal => L-Histidine. L-Histidinal + H2O + NAD+ <=> L-Histidine + NADH + H+ (R01163, EC 1.1.1.23). Catalysed by histidinol dehydrogenase: hisD.

## Glycolysis, core module involving three-carbon compounds (module M00002, complete in this genome)
1. Glycerone phosphate <=> D-Glyceraldehyde 3-phosphate. D-Glyceraldehyde 3-phosphate <=> Glycerone phosphate (R01015, EC 5.3.1.1). Catalysed by triosephosphate isomerase (TIM): tpiA (PQ465_15185).
2. D-Glyceraldehyde 3-phosphate <=> 3-Phospho-D-glyceroyl phosphate. D-Glyceraldehyde 3-phosphate + Orthophosphate + NAD+ <=> 3-Phospho-D-glyceroyl phosphate + NADH + H+ (R01061, EC 1.2.1.12). Catalysed by glyceraldehyde 3-phosphate dehydrogenase (phosphorylating): gap (PQ465_08485), gap (PQ465_13020).
3. 3-Phospho-D-glyceroyl phosphate <=> 3-Phospho-D-glycerate. Reaction R01512.
4. 3-Phospho-D-glycerate <=> 2-Phospho-D-glycerate. 2-Phospho-D-glycerate <=> 3-Phospho-D-glycerate (R01518, EC 5.4.2.12). Catalysed by 2,3-bisphosphoglycerate-independent phosphoglycerate mutase: gpmI (PQ465_05815).
5. 2-Phospho-D-glycerate <=> Phosphoenolpyruvate. 2-Phospho-D-glycerate <=> Phosphoenolpyruvate + H2O (R00658, EC 4.2.1.11). Catalysed by enolase 1/2/3: eno (PQ465_15975).
6. Phosphoenolpyruvate => Pyruvate. ATP + Pyruvate <=> ADP + Phosphoenolpyruvate (R00200, EC 2.7.1.40). Catalysed by pyruvate kinase: pyk (PQ465_02755).

## Pentose phosphate pathway, non-oxidative phase, fructose-6P => ribose-5P (module M00007, complete in this genome)
1. D-Fructose 6-phosphate + D-Glyceraldehyde 3-phosphate <=> D-Erythrose 4-phosphate + D-Xylulose 5-phosphate (R01067, EC 2.2.1.1). Catalysed by transketolase: PQ465_12135.
2. D-Erythrose 4-phosphate + D-Fructose 6-phosphate <=> Sedoheptulose 7-phosphate + D-Glyceraldehyde 3-phosphate. Sedoheptulose 7-phosphate + D-Glyceraldehyde 3-phosphate <=> D-Erythrose 4-phosphate + D-Fructose 6-phosphate (R08575, EC 2.2.1.2). Catalysed by transaldolase: fsa (PQ465_05545), fsa (PQ465_12175).
3. Sedoheptulose 7-phosphate + D-Glyceraldehyde 3-phosphate <=> D-Ribose 5-phosphate + D-Xylulose 5-phosphate (R01641, EC 2.2.1.1). Catalysed by transketolase: PQ465_12135.
4. D-Xylulose 5-phosphate <=> D-Ribulose 5-phosphate. D-Ribulose 5-phosphate <=> D-Xylulose 5-phosphate (R01529, EC 5.1.3.1). Catalysed by ribulose-phosphate 3-epimerase: rpe (PQ465_08795).
5. D-Ribulose 5-phosphate <=> D-Ribose 5-phosphate. D-Ribose 5-phosphate <=> D-Ribulose 5-phosphate (R01056, EC 5.3.1.6). Catalysed by ribose 5-phosphate isomerase A: rpiA (PQ465_10130); ribose 5-phosphate isomerase B: rpiB (PQ465_17345).

## Formaldehyde assimilation, ribulose monophosphate pathway (module M00345, complete in this genome)
1. D-Ribulose 5-phosphate + Formaldehyde <=> D-arabino-Hex-3-ulose 6-phosphate (R05338, EC 4.1.2.43). Catalysed by 3-hexulose-6-phosphate synthase: hxlA (PQ465_09250).
2. D-arabino-Hex-3-ulose 6-phosphate <=> D-Fructose 6-phosphate (R05339, EC 5.3.1.27). Catalysed by 6-phospho-3-hexuloisomerase: hxlB (PQ465_09245).
3. D-Fructose 6-phosphate <=> D-Fructose 1,6-bisphosphate. ATP + D-Fructose 6-phosphate <=> ADP + D-Fructose 1,6-bisphosphate (R00756, EC 2.7.1.11). Catalysed by 6-phosphofructokinase 1: pfkA (PQ465_08495), pfkA (PQ465_19995).
4. D-Fructose 1,6-bisphosphate <=> D-Glyceraldehyde 3-phosphate. D-Fructose 1,6-bisphosphate <=> Glycerone phosphate + D-Glyceraldehyde 3-phosphate (R01068, EC 4.1.2.13). Catalysed by fructose-bisphosphate aldolase, class II: fbaA (PQ465_10650).

## Citrate cycle, first carbon oxidation, oxaloacetate => 2-oxoglutarate (module M00010, complete in this genome)
1. Oxaloacetate + Acetyl-CoA => Citrate. Citrate + CoA <=> Acetyl-CoA + H2O + Oxaloacetate (R00351, EC 2.3.3.1, 2.3.3.5). Catalysed by citrate synthase: PQ465_03920; 2-methylcitrate synthase: prpC (PQ465_15285).
2. Citrate => Isocitrate. Reaction R01325 then R01900 or R01324.
3. Isocitrate => 2-Oxoglutarate. Isocitrate + NADP+ <=> Oxalosuccinate + NADPH + H+ (R01899, EC 1.1.1.42). Catalysed by isocitrate dehydrogenase: icd (PQ465_12840). Then: Oxalosuccinate <=> 2-Oxoglutarate + CO2 (R00268, EC 1.1.1.42). Catalysed by isocitrate dehydrogenase: icd. Alternatively: Isocitrate + NADP+ <=> 2-Oxoglutarate + CO2 + NADPH + H+ (R00267, EC 1.1.1.42). Catalysed by isocitrate dehydrogenase: icd.

## Proline biosynthesis, glutamate => proline (module M00015, complete in this genome)
1. L-Glutamate => L-Glutamyl 5-phosphate. ATP + L-Glutamate <=> ADP + L-Glutamyl 5-phosphate (R00239, EC 2.7.2.11). Catalysed by glutamate 5-kinase: proB (PQ465_03445).
2. L-Glutamyl 5-phosphate => L-Glutamate 5-semialdehyde. Reaction R03313.
3. L-Glutamate 5-semialdehyde => (S)-1-Pyrroline-5-carboxylate. L-Glutamate 5-semialdehyde <=> (S)-1-Pyrroline-5-carboxylate + H2O (R03314). Non-enzymatic.
4. (S)-1-Pyrroline-5-carboxylate => L-Proline. L-Proline + NADP+ <=> (S)-1-Pyrroline-5-carboxylate + NADPH + H+ (R01251, EC 1.5.1.2). Catalysed by pyrroline-5-carboxylate reductase: proC (PQ465_03025).

## Threonine biosynthesis, aspartate => homoserine => threonine (module M00018, partly present)
1. L-Aspartate => 4-Phospho-L-aspartate. Reaction R00480 (thrA), as in step 1 of module M00527.
2. 4-Phospho-L-aspartate => L-Aspartate 4-semialdehyde. Reaction R02291.
3. L-Aspartate 4-semialdehyde => L-Homoserine. L-Homoserine + NAD+ <=> L-Aspartate 4-semialdehyde + NADH + H+ (R01773, EC 1.1.1.3). Catalysed by bifunctional aspartokinase / homoserine dehydrogenase 1: thrA. Alternatively: L-Homoserine + NADP+ <=> L-Aspartate 4-semialdehyde + NADPH + H+ (R01775, EC 1.1.1.3). Catalysed by bifunctional aspartokinase / homoserine dehydrogenase 1: thrA.
4. L-Homoserine => O-Phospho-L-homoserine. Reaction R01771.
5. O-Phospho-L-homoserine => L-Threonine. O-Phospho-L-homoserine + H2O <=> L-Threonine + Orthophosphate (R01466, EC 4.2.3.1). Catalysed by threonine synthase: thrC (PQ465_04115).

## Isoleucine biosynthesis, pyruvate => 2-oxobutanoate (module M00535, partly present)
1. Pyruvate => (R)-2-Methylmalate. Reaction R07399.
2. (R)-2-Methylmalate => 2-Methylmaleate. (R)-2-Methylmalate <=> 2-Methylmaleate + H2O (R03896, EC 4.2.1.35). Catalysed by 3-isopropylmalate/(R)-2-methylmalate dehydratase large subunit: leuC (PQ465_01410); 3-isopropylmalate/(R)-2-methylmalate dehydratase small subunit: leuD (PQ465_01405).
3. 2-Methylmaleate => D-erythro-3-Methylmalate. 2-Methylmaleate + H2O <=> D-erythro-3-Methylmalate (R03898, EC 4.2.1.35). Catalysed by 3-isopropylmalate/(R)-2-methylmalate dehydratase large subunit: leuC; 3-isopropylmalate/(R)-2-methylmalate dehydratase small subunit: leuD.
4. D-erythro-3-Methylmalate => 2-Oxobutanoate. 2-Oxobutanoate + CO2 + NADH + H+ <=> D-erythro-3-Methylmalate + NAD+ (R00994, EC 1.1.1.85). Catalysed by 3-isopropylmalate dehydrogenase: leuB (PQ465_01395).

## Serine biosynthesis, glycerate-3P => serine (module M00020, partly present)
1. 3-Phospho-D-glycerate <=> 3-Phosphonooxypyruvate. 3-Phospho-D-glycerate + NAD+ <=> 3-Phosphonooxypyruvate + NADH + H+ (R01513, EC 1.1.1.95). Catalysed by D-3-phosphoglycerate dehydrogenase / 2-oxoglutarate reductase: PQ465_02415.
2. 3-Phosphonooxypyruvate <=> O-Phospho-L-serine. O-Phospho-L-serine + 2-Oxoglutarate <=> 3-Phosphonooxypyruvate + L-Glutamate (R04173, EC 2.6.1.52). Catalysed by phosphoserine aminotransferase: serC (PQ465_09515).
3. O-Phospho-L-serine => L-Serine. Reaction R00582.

## Arginine biosynthesis, ornithine => arginine (module M00844, partly present)
1. Carbamoyl phosphate + L-Ornithine => L-Citrulline. Reaction R01398.
2. L-Citrulline + L-Aspartate => N-(L-Arginino)succinate. ATP + L-Citrulline + L-Aspartate <=> AMP + Diphosphate + N-(L-Arginino)succinate (R01954, EC 6.3.4.5). Catalysed by argininosuccinate synthase: argG (PQ465_03200).
3. N-(L-Arginino)succinate => L-Arginine + Fumarate. N-(L-Arginino)succinate <=> Fumarate + L-Arginine (R01086, EC 4.3.2.1). Catalysed by argininosuccinate lyase: argH (PQ465_03270).

## Further reactions
* L-Homoserine => O-Succinyl-L-homoserine. Succinyl-CoA + L-Homoserine <=> CoA + O-Succinyl-L-homoserine (R01777, EC 2.3.1.46). Catalysed by homoserine O-succinyltransferase/O-acetyltransferase: metA (PQ465_14955).
* N-Acetyl-L-glutamate => N-Acetyl-L-glutamate 5-phosphate. ATP + N-Acetyl-L-glutamate <=> ADP + N-Acetyl-L-glutamate 5-phosphate (R02649, EC 2.7.2.8). Catalysed by acetylglutamate kinase: argB (PQ465_03020).
* N-Acetyl-L-glutamate 5-phosphate => N-Acetyl-L-glutamate 5-semialdehyde. N-Acetyl-L-glutamate 5-semialdehyde + Orthophosphate + NADP+ <=> N-Acetyl-L-glutamate 5-phosphate + NADPH + H+ (R03443, EC 1.2.1.38). Catalysed by N-acetyl-gamma-glutamyl-phosphate reductase: argC (PQ465_03210).
* 2-Dehydro-3-deoxy-D-arabino-heptonate 7-phosphate => 3-Dehydroquinate. 2-Dehydro-3-deoxy-D-arabino-heptonate 7-phosphate <=> 3-Dehydroquinate + Orthophosphate (R03083, EC 4.2.3.4). Catalysed by 3-dehydroquinate synthase: aroB (PQ465_09800).
* 3-Dehydroquinate => 3-Dehydroshikimate. 3-Dehydroquinate <=> 3-Dehydroshikimate + H2O (R03084, EC 4.2.1.10). Catalysed by 3-dehydroquinate dehydratase II: aroQ (PQ465_05895).
* Shikimate 3-phosphate => 5-O-(1-Carboxyvinyl)-3-phosphoshikimate. Phosphoenolpyruvate + Shikimate 3-phosphate <=> Orthophosphate + 5-O-(1-Carboxyvinyl)-3-phosphoshikimate (R03460, EC 2.5.1.19). Catalysed by 3-phosphoshikimate 1-carboxyvinyltransferase: aroA (PQ465_07105).
* 5-O-(1-Carboxyvinyl)-3-phosphoshikimate => Chorismate. 5-O-(1-Carboxyvinyl)-3-phosphoshikimate <=> Chorismate + Orthophosphate (R01714, EC 4.2.3.5). Catalysed by chorismate synthase: aroC (PQ465_07100).
* L-Threonine => 2-Oxobutanoate. L-Threonine <=> 2-Oxobutanoate + Ammonia (R00996, EC 4.3.1.19). Catalysed by threonine dehydratase: ilvA (PQ465_01385).
* L-Methionine => S-Adenosyl-L-methionine. Orthophosphate + Diphosphate + S-Adenosyl-L-methionine <=> ATP + L-Methionine + H2O (R00177, EC 2.5.1.6). Catalysed by S-adenosylmethionine synthetase: metK (PQ465_19890).
* L-Cystathionine => L-Cysteine. L-Cystathionine + H2O <=> L-Cysteine + Ammonia + 2-Oxobutanoate (R01001, EC 4.4.1.1). Catalysed by cystathionine gamma-lyase: PQ465_15205.
* 1-(2-Carboxyphenylamino)-1-deoxy-D-ribulose 5-phosphate => Indoleglycerol phosphate. 1-(2-Carboxyphenylamino)-1-deoxy-D-ribulose 5-phosphate <=> Indoleglycerol phosphate + CO2 + H2O (R03508, EC 4.1.1.48). Catalysed by indole-3-glycerol phosphate synthase: trpC (PQ465_02520).
* Indoleglycerol phosphate => L-Tryptophan. L-Serine + Indoleglycerol phosphate <=> L-Tryptophan + D-Glyceraldehyde 3-phosphate + H2O (R02722, EC 4.2.1.20). Catalysed by tryptophan synthase alpha chain: trpA (PQ465_17570).
* Phenylpyruvate => L-Phenylalanine. L-Phenylalanine + 2-Oxoglutarate <=> Phenylpyruvate + L-Glutamate (R00694, EC 2.6.1.1, 2.6.1.9). Catalysed by aspartate aminotransferase: PQ465_15230; histidinol-phosphate aminotransferase: hisC.
* 3-(4-Hydroxyphenyl)pyruvate => L-Tyrosine. L-Tyrosine + 2-Oxoglutarate <=> 3-(4-Hydroxyphenyl)pyruvate + L-Glutamate (R00734, EC 2.6.1.1, 2.6.1.9). Catalysed by aspartate aminotransferase: PQ465_15230; histidinol-phosphate aminotransferase: hisC.
* alpha-Isopropylmalate => (2R,3S)-3-Isopropylmalate. (2R,3S)-3-Isopropylmalate <=> alpha-Isopropylmalate (R10170, EC 4.2.1.33). Catalysed by 3-isopropylmalate/(R)-2-methylmalate dehydratase large subunit: leuC; 3-isopropylmalate/(R)-2-methylmalate dehydratase small subunit: leuD.
* (2R,3S)-3-Isopropylmalate => 4-Methyl-2-oxopentanoate. (2R,3S)-3-Isopropylmalate + NAD+ <=> 4-Methyl-2-oxopentanoate + CO2 + NADH + H+ (R10052, EC 1.1.1.85). Catalysed by 3-isopropylmalate dehydrogenase: leuB.
* L-Aspartate <=> Oxaloacetate. L-Aspartate + 2-Oxoglutarate <=> Oxaloacetate + L-Glutamate (R00355, EC 2.6.1.1). Catalysed by aspartate aminotransferase: PQ465_15230.
* L-Aspartate => L-Asparagine. ATP + L-Aspartate + L-Glutamine + H2O <=> AMP + Diphosphate + L-Asparagine + L-Glutamate (R00578, EC 6.3.5.4). Catalysed by asparagine synthase (glutamine-hydrolysing): asnB (PQ465_05675).
* L-Glutamate => L-Glutamine. ATP + L-Glutamate + Ammonia <=> ADP + Orthophosphate + L-Glutamine (R00253, EC 6.3.1.2). Catalysed by glutamine synthetase: PQ465_06370.
* L-Glutamine => L-Glutamate. 2 L-Glutamate + NADP+ <=> L-Glutamine + 2-Oxoglutarate + NADPH + H+ (R00114, EC 1.4.1.13). Catalysed by glutamate synthase (NADPH) large chain: gltB (PQ465_17755).
* L-Serine => Pyruvate. L-Serine <=> Pyruvate + Ammonia (R00220, EC 4.3.1.19). Catalysed by threonine dehydratase: ilvA.
* (S)-1-Pyrroline-5-carboxylate => L-Proline. L-Proline + NAD+ <=> (S)-1-Pyrroline-5-carboxylate + NADH + H+ (R01248, EC 1.5.1.2). Catalysed by pyrroline-5-carboxylate reductase: proC.
* O-Acetyl-L-serine => S-Sulfo-L-cysteine. O-Acetyl-L-serine + Thiosulfate <=> S-Sulfo-L-cysteine + Acetate (R03132, EC 2.5.1.144). Catalysed by S-sulfo-L-cysteine synthase (O-acetyl-L-serine-dependent): cysM (PQ465_05365).
* L-Histidinol => L-Histidine. L-Histidinol + 2 NAD+ + H2O <=> L-Histidine + 2 NADH + 2 H+ (R01158, EC 1.1.1.23). Catalysed by histidinol dehydrogenase: hisD.

## Modules complete in this genome
* Lysine biosynthesis, DAP aminotransferase pathway, aspartate => lysine (M00527)
* Valine/isoleucine biosynthesis, pyruvate => valine / 2-oxobutanoate => isoleucine (M00019)
* Tryptophan biosynthesis, chorismate => tryptophan (M00023)
* Histidine biosynthesis, PRPP => histidine (M00026)
* Formaldehyde assimilation, ribulose monophosphate pathway (M00345)
* Citrate cycle, first carbon oxidation, oxaloacetate => 2-oxoglutarate (M00010)
* Glycolysis, core module involving three-carbon compounds (M00002)
* Pentose phosphate pathway, non-oxidative phase, fructose-6P => ribose-5P (M00007)
* Proline biosynthesis, glutamate => proline (M00015)
* Isoleucine biosynthesis, threonine => 2-oxobutanoate => isoleucine (M00570)
* Pentose phosphate pathway, archaea, fructose-6P => ribose-5P (M00580)
* Leucine biosynthesis, 2-oxoisovalerate => 2-oxoisocaproate (M00432)
